One subsystem of Andres (Talon-Jost/SynCom), a genome-scale metabolic model of an organism or community that the file does not name: 3 reactions and 1 gene.

- Isopentenyldiphosphate + DMAPP <=> PPi + H+ + Geranyldiphosphate in the cytosol. Dimethylallyl-diphosphate:isopentenyl-diphosphate (EC 2.5.1.1), encoded by gnl_DSMZ_unitig_0_quiver_consensus_6258245_6259126.
- Isopentenyldiphosphate + Geranyldiphosphate => PPi + H+ + Farnesyldiphosphate in the cytosol. Geranyl-diphosphate:isopentenyl-diphosphate geranyltrans-transferase (EC 2.5.1.10), encoded by gnl_DSMZ_unitig_0_quiver_consensus_6258245_6259126.
- Isopentenyldiphosphate + Farnesyldiphosphate => PPi + H+ + Geranylgeranyl diphosphate in the cytosol. trans,trans-Farnesyl-diphosphate:isopentenyl-diphosphate farnesyltranstransferase (EC 2.5.1.29), encoded by gnl_DSMZ_unitig_0_quiver_consensus_6258245_6259126.

Subsystem: stellatic acid biosynthesis